AGORA2 Blautia torques ERR1022291: Tryptophan metabolism
Organism: Blautia torques ERR1022291
9 reactions and 9 genes.

1. Acetyl Coenzyme A C-Acetyltransferase, EC 2.3.1.9
   2 Acetyl-CoA <=> Acetoacetyl-CoA + CoA  (cytosol)
   Genes: ERR1022291.contigs.RAST.CDS.1994 or ERR1022291.contigs.RAST.CDS.1994

2. anthranilate synthase, EC 4.1.3.27
   chorismate + L-glutamine => anthranilate + L-glutamate + H+ + Pyruvate  (cytosol)
   Genes: ERR1022291.contigs.RAST.CDS.827 and ERR1022291.contigs.RAST.CDS.828

3. anthranilate phosphoribosyltransferase, EC 2.4.2.18
   anthranilate + 5-Phospho-alpha-D-ribose 1-diphosphate => Diphosphate + N-(5-Phospho-D-ribosyl)anthranilate  (cytosol)
   Genes: ERR1022291.contigs.RAST.CDS.829

4. phosphoribosylanthranilate isomerase, EC 5.3.1.24
   N-(5-Phospho-D-ribosyl)anthranilate <=> 1-(2-Carboxyphenylamino)-1-deoxy-D-ribulose 5-phosphate  (cytosol)
   Genes: ERR1022291.contigs.RAST.CDS.831

5. indole-3-glycerol-phosphate synthase, EC 4.1.1.48
   1-(2-Carboxyphenylamino)-1-deoxy-D-ribulose 5-phosphate + H+ => C-(3-Indolyl)-glycerol 3-phosphate + CO2 + H2O  (cytosol)
   Genes: ERR1022291.contigs.RAST.CDS.830

6. tryptophan synthase (indoleglycerol phosphate), EC 4.2.1.20
   C-(3-Indolyl)-glycerol 3-phosphate + L-serine => Glyceraldehyde 3-phosphate + H2O + L-tryptophan  (cytosol)
   Genes: ERR1022291.contigs.RAST.CDS.832 and (ERR1022291.contigs.RAST.CDS.833 or ERR1022291.contigs.RAST.CDS.660)

7. (1S,2R)-1-C-(indol-3-yl)glycerol 3-phosphate, EC 4.2.1.20
   C-(3-Indolyl)-glycerol 3-phosphate <=> Glyceraldehyde 3-phosphate + Indole  (cytosol)
   Genes: (ERR1022291.contigs.RAST.CDS.833 or ERR1022291.contigs.RAST.CDS.660) and ERR1022291.contigs.RAST.CDS.832

8. tryptophan synthase (indole), EC 4.2.1.122, 4.2.1.20
   Indole + L-serine => H2O + L-tryptophan  (cytosol)
   Genes: (ERR1022291.contigs.RAST.CDS.660 or ERR1022291.contigs.RAST.CDS.833) and ERR1022291.contigs.RAST.CDS.832

9. anthranilate synthase 2, EC 4.1.3.27
   chorismate + Ammonium => anthranilate + H2O + H+ + Pyruvate  (cytosol)
   Genes: ERR1022291.contigs.RAST.CDS.828 and ERR1022291.contigs.RAST.CDS.827

Genes: ERR1022291.contigs.RAST.CDS.1994, ERR1022291.contigs.RAST.CDS.829, ERR1022291.contigs.RAST.CDS.827, ERR1022291.contigs.RAST.CDS.828, ERR1022291.contigs.RAST.CDS.830, ERR1022291.contigs.RAST.CDS.831, ERR1022291.contigs.RAST.CDS.832, ERR1022291.contigs.RAST.CDS.833, ERR1022291.contigs.RAST.CDS.660